# Oxidative phosphorylation - Bacillus mycoides KBAB4
KEGG pathway bwe00190
Organism: Bacillus mycoides KBAB4 (Prokaryotes > Bacteria > Bacilli > Bacillus)
Derived from the reference map by orthology, which does not show that the pathway is active here.
Class: Metabolism > Energy metabolism

[Reactions]
  Succinate + Quinone => Fumarate + Hydroquinone. Quinone + Succinate <=> Hydroquinone + Fumarate (R02164, EC 1.3.5.1). Catalysed by succinate dehydrogenase flavoprotein subunit: BcerKBAB4_4345; succinate dehydrogenase iron-sulfur subunit: BcerKBAB4_4344; succinate dehydrogenase cytochrome b subunit: BcerKBAB4_4346.
  Ubiquinone + NADH + H+ => Ubiquinol + NAD+. Ubiquinone + NADH + H+ + 4 H+ <=> Ubiquinol + NAD+ + 4 H+ (R11945, EC 7.1.1.2). Catalysed by NADH-quinone oxidoreductase subunit A: BcerKBAB4_5098; NADH-quinone oxidoreductase subunit B: BcerKBAB4_5097; NADH-quinone oxidoreductase subunit C: BcerKBAB4_5096; NADH-quinone oxidoreductase subunit D: BcerKBAB4_5095; NADH-quinone oxidoreductase subunit H: BcerKBAB4_5094; NADH-quinone oxidoreductase subunit I: BcerKBAB4_5093; NADH-quinone oxidoreductase subunit J: BcerKBAB4_5092; NADH-quinone oxidoreductase subunit K: BcerKBAB4_5091; NADH-quinone oxidoreductase subunit L: BcerKBAB4_5090; NADH-quinone oxidoreductase subunit M: BcerKBAB4_5089; NADH-quinone oxidoreductase subunit N: BcerKBAB4_5088.

[Other genes on the map]
  BcerKBAB4_4897: FAD-dependent pyridine nucleotide-disulphide oxidoreductase [K03885; EC 1.6.5.9]
  BcerKBAB4_4747: FAD-dependent pyridine nucleotide-disulphide oxidoreductase [K03885; EC 1.6.5.9]
  BcerKBAB4_4758: FAD-dependent pyridine nucleotide-disulphide oxidoreductase [K03885; EC 1.6.5.9]
  BcerKBAB4_1447: Rieske (2Fe-2S) domain protein [K03886; EC 7.1.1.8]
  BcerKBAB4_1448: Cytochrome b/b6 domain [K03887; EC 7.1.1.8]
  BcerKBAB4_1449: cytochrome c class I [K03888; EC 7.1.1.8]
  BcerKBAB4_3771: protoheme IX farnesyltransferase [K02257; EC 2.5.1.141]
  BcerKBAB4_3767: Cytochrome c oxidase subunit IV bacillaceae [K02277; EC 7.1.1.9]
  BcerKBAB4_3768: cytochrome c oxidase subunit III [K02276; EC 7.1.1.9]
  BcerKBAB4_3769: Cytochrome c oxidase subunit I type [K02274; EC 7.1.1.9]
  BcerKBAB4_3770: Cytochrome c oxidase subunit II [K02275; EC 7.1.1.9]
  BcerKBAB4_3772: cytochrome oxidase assembly [K02259; EC 1.17.99.9]
  BcerKBAB4_0615: Cytochrome aa3 quinol oxidase subunit IV [K02829; EC 7.1.1.5]
  BcerKBAB4_0616: Cytochrome aa3 quinol oxidase subunit III [K02828; EC 7.1.1.5]
  BcerKBAB4_0617: Cytochrome aa3 quinol oxidase subunit I [K02827; EC 7.1.1.5]
  BcerKBAB4_0618: quinol oxidase AA3, subunit II [K02826; EC 7.1.1.5]
  BcerKBAB4_4629: cytochrome bd ubiquinol oxidase subunit I [K00425; EC 7.1.1.7]
  BcerKBAB4_1809: cytochrome bd ubiquinol oxidase subunit I [K00425; EC 7.1.1.7]
  BcerKBAB4_5015: cytochrome bd ubiquinol oxidase subunit I [K00425; EC 7.1.1.7]
  BcerKBAB4_4630: cytochrome d ubiquinol oxidase, subunit II [K00426; EC 7.1.1.7]
  BcerKBAB4_1810: cytochrome d ubiquinol oxidase, subunit II [K00426; EC 7.1.1.7]
  BcerKBAB4_5016: cytochrome d ubiquinol oxidase, subunit II [K00426; EC 7.1.1.7]
  BcerKBAB4_3806: cytochrome d ubiquinol oxidase subunit II-like protein [K00426; EC 7.1.1.7]
  BcerKBAB4_5105: ATP synthase F1, alpha subunit [K02111; EC 7.1.2.2, 7.2.2.1]
  BcerKBAB4_5103: ATP synthase F1, beta subunit [K02112; EC 7.1.2.2, 7.2.2.1]
  BcerKBAB4_5104: ATP synthase F1, gamma subunit [K02115]
  BcerKBAB4_5106: ATP synthase F1, delta subunit [K02113]
  BcerKBAB4_5102: ATP synthase F1, epsilon subunit [K02114]
  BcerKBAB4_5109: ATP synthase F0, A subunit [K02108]
  BcerKBAB4_5107: ATP synthase F0, B subunit [K02109]
  BcerKBAB4_5108: ATP synthase F0, C subunit [K02110]
  BcerKBAB4_2626: Inorganic diphosphatase [K15986; EC 3.6.1.1]
  BcerKBAB4_4954: HAD-superfamily hydrolase, subfamily IA, variant 1 [K06019; EC 3.6.1.1]
  BcerKBAB4_3822: Polyphosphate kinase [K00937; EC 2.7.4.1]

[Modules complete in this genome]
  Cytochrome bc1 complex respiratory unit (M00151)
  Cytochrome c oxidase, prokaryotes (M00155)
  Cytochrome aa3-600 menaquinol oxidase (M00416)
  F-type ATPase, prokaryotes and chloroplasts (M00157)
